One subsystem of Bacteroides fragilis YCH46 (ModelSEED/ProjectNotebooks), a genome-scale metabolic model of Bacteroides fragilis YCH46: 13 reactions and 17 genes.
The model file names no subsystems; reactions are grouped by the subsystem or pathway that their identifiers have in BiGG, VMH, KEGG or MetaCyc, so a group may be only a fragment of its pathway.

1. D-Glyceraldehyde-3-phosphate:NAD+ oxidoreductase(phosphorylating), EC 1.2.1.12, 1.2.1.59
   Glyceraldehyde3-phosphate + NAD + Phosphate <=> NADH + 1,3-Bisphospho-D-glycerate  (cytosol)
   Genes: peg_1019

2. ATP:3-phospho-D-glycerate 1-phosphotransferase, EC 2.7.2.3
   H+ + ATP + 3-Phosphoglycerate <=> ADP + 1,3-Bisphospho-D-glycerate  (cytosol)
   Genes: peg_3074

3. acetyl-CoA:enzyme N6-(dihydrolipoyl)lysine S-acetyltransferase, EC 2.3.1.12
   Dihydrolipoamide + Acetyl-CoA <=> S-Acetyldihydrolipoamide + CoA  (cytosol)
   Genes: peg_1662

4. D-Glyceraldehyde-3-phosphate ketol-isomerase, EC 5.3.1.1
   Glyceraldehyde3-phosphate <=> Glycerone-phosphate  (cytosol)
   Genes: peg_4009

5. ATP:pyruvate O2-phosphotransferase, EC 2.7.1.40
   Pyruvate + ATP <=> ADP + Phosphoenolpyruvate  (cytosol)
   Genes: peg_4470

6. 2-Phospho-D-glycerate hydro-lyase, EC 4.2.1.11
   2-Phospho-D-glycerate <=> H2O + Phosphoenolpyruvate  (cytosol)
   Genes: peg_1278

7. alpha-D-Glucose 6-phosphate ketol-isomerase, EC 5.1.3.15, 5.3.1.9
   D-glucose-6-phosphate <=> beta-D-Glucose 6-phosphate  (cytosol)
   Genes: peg_3865

8. beta-D-Glucose 6-phosphate ketol-isomerase, EC 5.3.1.9
   beta-D-Glucose 6-phosphate <=> D-fructose-6-phosphate  (cytosol)
   Genes: peg_3865

9. ATP:D-glucose 6-phosphotransferase, EC 2.7.1.1, 2.7.1.2
   ATP + beta-D-Glucose <=> ADP + beta-D-Glucose 6-phosphate  (cytosol)
   Genes: peg_2889 or peg_576

10. pyruvate:thiamin diphosphate acetaldehydetransferase, EC 1.2.4.1, 2.2.1.6, 4.1.1.1
   H+ + Pyruvate + TPP => 2-Hydroxyethyl-ThPP + CO2  (cytosol)
   Genes: peg_3814 and peg_3815

11. 2-Phospho-D-glycerate 2,3-phosphomutase, EC 5.4.2.1, 5.4.2.11, 5.4.2.12
   2-Phospho-D-glycerate <=> 3-Phosphoglycerate  (cytosol)
   Genes: peg_134 or peg_3057

12. ATP:oxaloacetate carboxy-lyase (transphosphorylating), EC 4.1.1.49
   Oxaloacetate + H+ + ATP => ADP + Phosphoenolpyruvate + CO2  (cytosol)
   Genes: peg_4434

13. alpha-D-Glucose 1-epimerase, EC 5.1.3.3
   D-Glucose <=> beta-D-Glucose  (cytosol)
   Genes: peg_322 or peg_4374 or peg_1799

Subsystem: Glycolysis / Gluconeogenesis